SRR9205783.asm1 (Gibbons-Lab/2021_microbiome_course_data): Lysine biosynthesis
Organism: an organism or community that the file does not name
5 reactions and 4 genes.
The model file names no subsystems; reactions are grouped by the subsystem or pathway that their identifiers have in BiGG, VMH, KEGG or MetaCyc, so a group may be only a fragment of its pathway.

reaction | equation | compartment | EC | gene rule | PMID
Dihydrodipicolinate reductase (NADH) reversible | 2,3-Dihydrodipicolinate + H+ + NADH -> NAD+ + 2,3,4,5-Tetrahydrodipicolinate | cytosol | 1.3.1.26 | k141_43_54 | -
L-2,3,4,5-tetrahydrodipicolinate N2-acetyltransferase | Acetyl-CoA + H2O + 2,3,4,5-Tetrahydrodipicolinate <-> CoA + N-Acetyl-L-2-amino-6-oxopimelate | cytosol | 2.3.1.-, 2.3.1.89 | k141_69_39 | -
E N-acetyl-L,L-diaminopimelate aminotransferase | L-Glutamate + N-Acetyl-L-2-amino-6-oxopimelate <-> 2-Oxoglutarate + N6-Acetyl-LL-2,6-diaminoheptanedioate | cytosol | 2.6.1.- | k141_16_38 | -
AACT | Acetyl-CoA + 2-Oxoglutarate + H2O + 2 H+ <-> CoA + 2 Hydroxybutane 1 2 4 tricarboxylate C7H7O7 | cytosol | - | k141_34_2 | -
HICITD | Homoisocitrate C7H7O7 + NAD+ <-> 2 Oxoadipate + CO2 + 3 H+ + NADH | cytosol | - | k141_34_2 | -

Genes: k141_34_2, k141_16_38, k141_43_54, k141_69_39